One subsystem of GCA_010120595.1 (dienerlab/2026_strain_course), a genome-scale metabolic model of an organism or community that the file does not name: 3 reactions and 1 gene.

1. 2-Methyl-3-oxopropanoate:NAD+ oxidoreductase (CoA-propanoylating), EC 1.2.1.27
   NAD + CoA + 3-Oxo-2-methylpropanoate => CO2 + NADH + Propionyl-CoA  (cytosol)
   Genes: CP038020_1_1807
   KEGG R00922; MetaNetX MNXR101662

2. 3-Oxopropanoate:NAD+ oxidoreductase (decarboxylating, CoA-acetylating), EC 1.2.1.27
   H2O + NAD + CoA + 3-Oxo-2-methylpropanoate => H+ + NADH + H2CO3 + Propionyl-CoA  (cytosol)
   Genes: CP038020_1_1807

3. (S)-Methylmalonate semialdehyde:NAD+ oxidoreductase (CoA-propanoylating), EC 1.2.1.27
   NAD + CoA + (2S)-2-methyl-3-oxopropanoate => CO2 + NADH + Propionyl-CoA  (cytosol)
   Genes: CP038020_1_1807

Subsystem: 2,4-dinitrotoluene degradation